glycerol-3-phosphate to fumarate electron transfer in an organism or community that the file does not name
Subsystem of C_beijerinckii_13821 (DriesClose/Validation-PaRMMoSaHN), a genome-scale metabolic model of an organism or community that the file does not name. It holds 6 reactions and 6 genes.

reaction | equation | compartment | EC | gene rule | PMID
fumarate reductase | Fumarate + Menaquinol 8 => Succinate + Menaquinone 8 | cytosol | 1.3.5.4 | (EGBHEG_01485 or EGBHEG_01490) and EGBHEG_10445 and (EGBHEG_12410 or EGBHEG_13020) and EGBHEG_17090 | -
fumarate reductase complex (i.e. FRD, involved in anaerobic respiration, repressed in aerobic respiration) | Succinate + Ubiquinone-8 => Fumarate + Ubiquinol-8 | cytosol | 1.3.5.1 | EGBHEG_17090 | -
fumarate reductase | Fumarate + 2-Demethylmenaquinol 8 => Succinate + 2-Demethylmenaquinone 8 | cytosol | 1.3.5.4 | (EGBHEG_01485 or EGBHEG_01490) and EGBHEG_10445 and (EGBHEG_12410 or EGBHEG_13020) and EGBHEG_17090 | -
Succinic dehydrogenase | Succinate + Ubiquinone-6 => Fumarate + Ubiquinol-6 | cytosol | 1.3.5.1 | EGBHEG_17090 | -
succinate dehydrogenase (menaquinol 7:0 proton) | Fumarate [cytosol] + mql7 [extracellular space] <=> Succinate [cytosol] + Menaquinone 7 [extracellular space] | several | 1.3.5.4 | (EGBHEG_01485 or EGBHEG_01490) and EGBHEG_10445 and (EGBHEG_12410 or EGBHEG_13020) and EGBHEG_17090 | -
succinate dehydrogenase (methylmenaquinol 7: 0proton) | Fumarate [cytosol] + methymenaquinol 7 [extracellular space] => Succinate [cytosol] + methylmenaquinone 7 [extracellular space] | several | 1.3.5.4 | (EGBHEG_01485 or EGBHEG_01490) and EGBHEG_10445 and (EGBHEG_12410 or EGBHEG_13020) and EGBHEG_17090 | -